Biosynthesis of secondary metabolites - Kluyvera intermedia (part 1 of 3)
KEGG pathway kie01110
Organism: Kluyvera intermedia (Prokaryotes > Bacteria > Enterobacteria > Kluyvera)
Projected from a reference pathway through KEGG orthologs, so not all of it need apply to this organism.
Class: Pathway map

## Heme biosynthesis, plants and bacteria, glutamate => heme (module M00121, complete in this genome)
1) L-Glutamate <=> L-Glutamyl-tRNA(Glu). tRNA(Glu) + L-Glutamate + ATP <=> L-Glutamyl-tRNA(Glu) + Diphosphate + AMP (R05578, EC 6.1.1.17). Catalysed by glutamyl-tRNA synthetase: gltX (NCTC12125_00305).
2) L-Glutamyl-tRNA(Glu) <=> (S)-4-Amino-5-oxopentanoate. L-Glutamyl-tRNA(Glu) + NADPH + H+ <=> (S)-4-Amino-5-oxopentanoate + tRNA(Glu) + NADP+ (R04109, EC 1.2.1.70). Catalysed by glutamyl-tRNA reductase: hemA (NCTC12125_01068).
3) (S)-4-Amino-5-oxopentanoate <=> 5-Aminolevulinate. 5-Aminolevulinate <=> (S)-4-Amino-5-oxopentanoate (R02272, EC 5.4.3.8). Catalysed by glutamate-1-semialdehyde 2,1-aminomutase: hemL (NCTC12125_02877).
4) 5-Aminolevulinate <=> Porphobilinogen. 2 5-Aminolevulinate <=> Porphobilinogen + 2 H2O (R00036, EC 4.2.1.24). Catalysed by porphobilinogen synthase: hemB (NCTC12125_02679).
5) Porphobilinogen <=> Hydroxymethylbilane. 4 Porphobilinogen + H2O <=> Hydroxymethylbilane + 4 Ammonia (R00084, EC 2.5.1.61). Catalysed by hydroxymethylbilane synthase: hemC (NCTC12125_03588).
6) Hydroxymethylbilane <=> Uroporphyrinogen III. Hydroxymethylbilane <=> Uroporphyrinogen III + H2O (R03165, EC 4.2.1.75). Catalysed by uroporphyrinogen-III synthase: NCTC12125_03589.
7) Uroporphyrinogen III <=> Coproporphyrinogen III. Uroporphyrinogen III <=> Coproporphyrinogen III + 4 CO2 (R03197, EC 4.1.1.37). Catalysed by uroporphyrinogen decarboxylase: hemE (NCTC12125_03505).
8) Coproporphyrinogen III <=> Protoporphyrinogen IX. Coproporphyrinogen III + Oxygen <=> Protoporphyrinogen IX + 2 CO2 + 2 H2O (R03220, EC 1.3.3.3). Catalysed by coproporphyrinogen III oxidase: hemF (NCTC12125_00265). Alternatively: Coproporphyrinogen III + 2 S-Adenosyl-L-methionine <=> Protoporphyrinogen IX + 2 CO2 + 2 L-Methionine + 2 5'-Deoxyadenosine (R06895, EC 1.3.98.3). Catalysed by oxygen-independent coproporphyrinogen III oxidase: hemN_2 (NCTC12125_03728).
9) Protoporphyrinogen IX <=> Protoporphyrin. Protoporphyrinogen IX + 3 Quinone <=> Protoporphyrin + 3 Hydroquinone (R09489, EC 1.3.5.3). Catalysed by menaquinone-dependent protoporphyrinogen oxidase: hemG (NCTC12125_03546).
10) Protoporphyrin <=> Heme. Protoporphyrin + Fe2+ <=> Heme + 2 H+ (R00310, EC 4.98.1.1). Catalysed by protoporphyrin/coproporphyrin ferrochelatase: hemH (NCTC12125_02535).

## Valine/isoleucine biosynthesis, pyruvate => valine / 2-oxobutanoate => isoleucine (module M00019, complete in this genome)
1) Pyruvate <=> (S)-2-Acetolactate. (S)-2-Acetolactate + CO2 <=> 2 Pyruvate (R00226, EC 2.2.1.6). Catalysed by acetolactate synthase I/II/III large subunit: budB_1 (NCTC12125_02728), ilvI_2 (NCTC12125_02959), ilvG (NCTC12125_03630), ilvB (NCTC12125_03820); acetolactate synthase I/III small subunit: ilvH (NCTC12125_02957), ilvN (NCTC12125_03821); acetolactate synthase II small subunit: ilvM (NCTC12125_03629).
2) (S)-2-Acetolactate <=> 3-Hydroxy-3-methyl-2-oxobutanoic acid (R05071, EC 1.1.1.86). Catalysed by ketol-acid reductoisomerase: ilvC (NCTC12125_03623).
3) 3-Hydroxy-3-methyl-2-oxobutanoic acid <=> (R)-2,3-Dihydroxy-3-methylbutanoate. (R)-2,3-Dihydroxy-3-methylbutanoate + NADP+ <=> 3-Hydroxy-3-methyl-2-oxobutanoic acid + NADPH + H+ (R04440, EC 1.1.1.86). Catalysed by ketol-acid reductoisomerase: ilvC.
- Alternative to steps 2-3: (S)-2-Acetolactate => (R)-2,3-Dihydroxy-3-methylbutanoate. (R)-2,3-Dihydroxy-3-methylbutanoate + NADP+ <=> (S)-2-Acetolactate + NADPH + H+ (R04439, EC 1.1.1.86). Catalysed by ketol-acid reductoisomerase: ilvC.
4) (R)-2,3-Dihydroxy-3-methylbutanoate <=> 3-Methyl-2-oxobutanoic acid. (R)-2,3-Dihydroxy-3-methylbutanoate <=> 3-Methyl-2-oxobutanoic acid + H2O (R04441, EC 4.2.1.9). Catalysed by dihydroxy-acid dehydratase: ilvD_2 (NCTC12125_03627).
5) 3-Methyl-2-oxobutanoic acid <=> L-Valine. L-Valine + 2-Oxoglutarate <=> 3-Methyl-2-oxobutanoic acid + L-Glutamate (R01214, EC 2.6.1.42). Catalysed by branched-chain amino acid aminotransferase: ilvE (NCTC12125_03628).
6) New starting compound: 2-Oxobutanoate <=> (S)-2-Aceto-2-hydroxybutanoate. Pyruvate + 2-Oxobutanoate <=> (S)-2-Aceto-2-hydroxybutanoate + CO2 (R08648, EC 2.2.1.6). Catalysed by acetolactate synthase I/II/III large subunit: budB_1, ilvI_2, ilvG, ilvB; acetolactate synthase I/III small subunit: ilvH, ilvN; acetolactate synthase II small subunit: ilvM.
7) (S)-2-Aceto-2-hydroxybutanoate <=> (R)-3-Hydroxy-3-methyl-2-oxopentanoate (R05069, EC 1.1.1.86). Catalysed by ketol-acid reductoisomerase: ilvC.
8) (R)-3-Hydroxy-3-methyl-2-oxopentanoate <=> (R)-2,3-Dihydroxy-3-methylpentanoate. (R)-2,3-Dihydroxy-3-methylpentanoate + NADP+ <=> (R)-3-Hydroxy-3-methyl-2-oxopentanoate + NADPH + H+ (R05068, EC 1.1.1.86). Catalysed by ketol-acid reductoisomerase: ilvC.
9) (R)-2,3-Dihydroxy-3-methylpentanoate <=> (S)-3-Methyl-2-oxopentanoic acid. (R)-2,3-Dihydroxy-3-methylpentanoate <=> (S)-3-Methyl-2-oxopentanoic acid + H2O (R05070, EC 4.2.1.9). Catalysed by dihydroxy-acid dehydratase: ilvD_2.
10) (S)-3-Methyl-2-oxopentanoic acid <=> L-Isoleucine. L-Isoleucine + 2-Oxoglutarate <=> (S)-3-Methyl-2-oxopentanoic acid + L-Glutamate (R02199, EC 2.6.1.42). Catalysed by branched-chain amino acid aminotransferase: ilvE.

## Histidine biosynthesis, PRPP => histidine (module M00026, complete in this genome)
1) 5-Phospho-alpha-D-ribose 1-diphosphate <=> 1-(5-Phospho-D-ribosyl)-ATP. 1-(5-Phospho-D-ribosyl)-ATP + Diphosphate <=> ATP + 5-Phospho-alpha-D-ribose 1-diphosphate (R01071, EC 2.4.2.17). Catalysed by ATP phosphoribosyltransferase: hisG (NCTC12125_00650).
2) 1-(5-Phospho-D-ribosyl)-ATP <=> Phosphoribosyl-AMP. 1-(5-Phospho-D-ribosyl)-ATP + H2O <=> Phosphoribosyl-AMP + Diphosphate (R04035, EC 3.6.1.31). Catalysed by phosphoribosyl-AMP cyclohydrolase / phosphoribosyl-ATP pyrophosphohydrolase: hisE (NCTC12125_00642).
3) Phosphoribosyl-AMP <=> 5-(5-Phospho-D-ribosylaminoformimino)-1-(5-phosphoribosyl)-imidazole-4-carboxamide. Phosphoribosyl-AMP + H2O <=> 5-(5-Phospho-D-ribosylaminoformimino)-1-(5-phosphoribosyl)-imidazole-4-carboxamide (R04037, EC 3.5.4.19). Catalysed by phosphoribosyl-AMP cyclohydrolase / phosphoribosyl-ATP pyrophosphohydrolase: hisE.
4) 5-(5-Phospho-D-ribosylaminoformimino)-1-(5-phosphoribosyl)-imidazole-4-carboxamide <=> N-(5'-Phospho-D-1'-ribulosylformimino)-5-amino-1-(5''-phospho-D-ribosyl)-4-imidazolecarboxamide (R04640, EC 5.3.1.16). Catalysed by phosphoribosylformimino-5-aminoimidazole carboxamide ribotide isomerase: hisA (NCTC12125_00644).
5) N-(5'-Phospho-D-1'-ribulosylformimino)-5-amino-1-(5''-phospho-D-ribosyl)-4-imidazolecarboxamide <=> D-erythro-1-(Imidazol-4-yl)glycerol 3-phosphate. N-(5'-Phospho-D-1'-ribulosylformimino)-5-amino-1-(5''-phospho-D-ribosyl)-4-imidazolecarboxamide + L-Glutamine <=> D-erythro-1-(Imidazol-4-yl)glycerol 3-phosphate + 1-(5'-Phosphoribosyl)-5-amino-4-imidazolecarboxamide + L-Glutamate (R04558, EC 4.3.2.10). Catalysed by imidazole glycerol-phosphate synthase subunit HisF: hisF (NCTC12125_00643); imidazole glycerol-phosphate synthase subunit HisH: hisH (NCTC12125_00645).
6) D-erythro-1-(Imidazol-4-yl)glycerol 3-phosphate <=> 3-(Imidazol-4-yl)-2-oxopropyl phosphate. D-erythro-1-(Imidazol-4-yl)glycerol 3-phosphate <=> 3-(Imidazol-4-yl)-2-oxopropyl phosphate + H2O (R03457, EC 4.2.1.19). Catalysed by imidazoleglycerol-phosphate dehydratase / histidinol-phosphatase: hisB (NCTC12125_00646).
7) 3-(Imidazol-4-yl)-2-oxopropyl phosphate <=> L-Histidinol phosphate. L-Histidinol phosphate + 2-Oxoglutarate <=> 3-(Imidazol-4-yl)-2-oxopropyl phosphate + L-Glutamate (R03243, EC 2.6.1.9). Catalysed by histidinol-phosphate aminotransferase: hisC (NCTC12125_00647).
8) L-Histidinol phosphate <=> L-Histidinol. L-Histidinol phosphate + H2O <=> L-Histidinol + Orthophosphate (R03013, EC 3.1.3.15). Catalysed by imidazoleglycerol-phosphate dehydratase / histidinol-phosphatase: hisB.
9) L-Histidinol <=> L-Histidinal. L-Histidinol + NAD+ <=> L-Histidinal + NADH + H+ (R03012, EC 1.1.1.23). Catalysed by histidinol dehydrogenase: hisD_2 (NCTC12125_00649).
10) L-Histidinal <=> L-Histidine. L-Histidinal + H2O + NAD+ <=> L-Histidine + NADH + H+ (R01163, EC 1.1.1.23). Catalysed by histidinol dehydrogenase: hisD_2.

## Riboflavin biosynthesis, plants and bacteria, GTP => riboflavin/FMN/FAD (module M00125, complete in this genome)
1) GTP <=> 2,5-Diamino-6-(5-phospho-D-ribosylamino)pyrimidin-4(3H)-one. GTP + 4 H2O <=> Formate + 2,5-Diamino-6-(5-phospho-D-ribosylamino)pyrimidin-4(3H)-one + 2 Orthophosphate (R00425, EC 3.5.4.25). Catalysed by GTP cyclohydrolase II: ribA (NCTC12125_01602).
2) 2,5-Diamino-6-(5-phospho-D-ribosylamino)pyrimidin-4(3H)-one <=> 5-Amino-6-(5'-phosphoribosylamino)uracil. 2,5-Diamino-6-(5-phospho-D-ribosylamino)pyrimidin-4(3H)-one + H2O <=> 5-Amino-6-(5'-phosphoribosylamino)uracil + Ammonia (R03459, EC 3.5.4.26). Catalysed by diaminohydroxyphosphoribosylaminopyrimidine deaminase / 5-amino-6-(5-phosphoribosylamino)uracil reductase: ribD (NCTC12125_02620).
3) 5-Amino-6-(5'-phosphoribosylamino)uracil <=> 5-Amino-6-(5'-phospho-D-ribitylamino)uracil. 5-Amino-6-(5'-phospho-D-ribitylamino)uracil + NADP+ <=> 5-Amino-6-(5'-phosphoribosylamino)uracil + NADPH + H+ (R03458, EC 1.1.1.193). Catalysed by diaminohydroxyphosphoribosylaminopyrimidine deaminase / 5-amino-6-(5-phosphoribosylamino)uracil reductase: ribD.
4) 5-Amino-6-(5'-phospho-D-ribitylamino)uracil <=> 5-Amino-6-(1-D-ribitylamino)uracil. 5-Amino-6-(5'-phospho-D-ribitylamino)uracil + H2O <=> 5-Amino-6-(1-D-ribitylamino)uracil + Orthophosphate (R07280, EC 3.1.3.104). Catalysed by FMN hydrolase / 5-amino-6-(5-phospho-D-ribitylamino)uracil phosphatase: ybjI (NCTC12125_02135); FMN hydrolase / 5-amino-6-(5-phospho-D-ribitylamino)uracil phosphatase: yfnB (NCTC12125_03581).
5) New starting compound: D-Ribulose 5-phosphate <=> L-3,4-Dihydroxybutan-2-one 4-phosphate. D-Ribulose 5-phosphate <=> L-3,4-Dihydroxybutan-2-one 4-phosphate + Formate (R07281, EC 4.1.99.12). Catalysed by 3,4-dihydroxy 2-butanone 4-phosphate synthase: ribB (NCTC12125_04565).
6) 5-Amino-6-(1-D-ribitylamino)uracil + L-3,4-Dihydroxybutan-2-one 4-phosphate <=> 6,7-Dimethyl-8-(D-ribityl)lumazine. 5-Amino-6-(1-D-ribitylamino)uracil + L-3,4-Dihydroxybutan-2-one 4-phosphate <=> 6,7-Dimethyl-8-(D-ribityl)lumazine + 2 H2O + Orthophosphate (R04457, EC 2.5.1.78). Catalysed by 6,7-dimethyl-8-ribityllumazine synthase: ribH (NCTC12125_02619).
7) 6,7-Dimethyl-8-(D-ribityl)lumazine <=> Riboflavin. 2 6,7-Dimethyl-8-(D-ribityl)lumazine <=> Riboflavin + 5-Amino-6-(1-D-ribitylamino)uracil (R00066, EC 2.5.1.9). Catalysed by riboflavin synthase: ribE (NCTC12125_01509).
8) Riboflavin <=> FMN. ATP + Riboflavin <=> ADP + FMN (R00549, EC 2.7.1.26). Catalysed by riboflavin kinase / FMN adenylyltransferase: ribF (NCTC12125_03011).
9) FMN <=> FAD. ATP + FMN <=> Diphosphate + FAD (R00161, EC 2.7.7.2). Catalysed by riboflavin kinase / FMN adenylyltransferase: ribF.

## Menaquinone biosynthesis, chorismate (+ polyprenyl-PP) => menaquinol (module M00116, complete in this genome)
1) Chorismate <=> Isochorismate (R01717, EC 5.4.4.2). Catalysed by isochorismate synthase: entC_2 (NCTC12125_02373); menaquinone-specific isochorismate synthase: menF (NCTC12125_00418).
2) Isochorismate <=> 2-Succinyl-5-enolpyruvyl-6-hydroxy-3-cyclohexene-1-carboxylate. Isochorismate + 2-Oxoglutarate <=> 2-Succinyl-5-enolpyruvyl-6-hydroxy-3-cyclohexene-1-carboxylate + CO2 (R08165, EC 2.2.1.9). Catalysed by 2-succinyl-5-enolpyruvyl-6-hydroxy-3-cyclohexene-1-carboxylate synthase: menD (NCTC12125_00419).
3) 2-Succinyl-5-enolpyruvyl-6-hydroxy-3-cyclohexene-1-carboxylate <=> (1R,6R)-6-Hydroxy-2-succinylcyclohexa-2,4-diene-1-carboxylate. 2-Succinyl-5-enolpyruvyl-6-hydroxy-3-cyclohexene-1-carboxylate <=> (1R,6R)-6-Hydroxy-2-succinylcyclohexa-2,4-diene-1-carboxylate + Pyruvate (R08166, EC 4.2.99.20). Catalysed by 2-succinyl-6-hydroxy-2,4-cyclohexadiene-1-carboxylate synthase: menH (NCTC12125_00420).
4) (1R,6R)-6-Hydroxy-2-succinylcyclohexa-2,4-diene-1-carboxylate <=> 2-Succinylbenzoate. 2-Succinylbenzoate + H2O <=> (1R,6R)-6-Hydroxy-2-succinylcyclohexa-2,4-diene-1-carboxylate (R04031, EC 4.2.1.113). Catalysed by o-succinylbenzoate synthase: menC (NCTC12125_00422).
5) 2-Succinylbenzoate <=> 2-Succinylbenzoyl-CoA. ATP + 2-Succinylbenzoate + CoA <=> AMP + Diphosphate + 2-Succinylbenzoyl-CoA (R04030, EC 6.2.1.26). Catalysed by o-succinylbenzoate---CoA ligase: menE_2 (NCTC12125_00424).
6) 2-Succinylbenzoyl-CoA <=> 1,4-Dihydroxy-2-naphthoyl-CoA. 2-Succinylbenzoyl-CoA <=> 1,4-Dihydroxy-2-naphthoyl-CoA + H2O (R07263, EC 4.1.3.36). Catalysed by naphthoate synthase: menB (NCTC12125_00421).
7) 1,4-Dihydroxy-2-naphthoyl-CoA <=> 1,4-Dihydroxy-2-naphthoate. 1,4-Dihydroxy-2-naphthoyl-CoA + H2O <=> 1,4-Dihydroxy-2-naphthoate + CoA (R07262, EC 3.1.2.28). Catalysed by 1,4-dihydroxy-2-naphthoyl-CoA hydrolase: ydiI (NCTC12125_01154).
8) 1,4-Dihydroxy-2-naphthoate + all-trans-Polyprenyl diphosphate <=> Demethylmenaquinol. all-trans-Polyprenyl diphosphate + 1,4-Dihydroxy-2-naphthoate <=> Demethylmenaquinol + Diphosphate + CO2 (R10757, EC 2.5.1.74). Catalysed by 1,4-dihydroxy-2-naphthoate polyprenyltransferase: menA (NCTC12125_03686).
9) Demethylmenaquinol <=> Menaquinol. Demethylmenaquinol + S-Adenosyl-L-methionine <=> Menaquinol + S-Adenosyl-L-homocysteine (R09736, EC 2.1.1.163). Catalysed by demethylmenaquinone methyltransferase / 2-methoxy-6-polyprenyl-1,4-benzoquinol methylase: ubiE (NCTC12125_03562).

## Ubiquinone biosynthesis, prokaryotes, chorismate (+ polyprenyl-PP) => ubiquinol (module M00117, complete in this genome)
1) Chorismate <=> 4-Hydroxybenzoate. 4-Hydroxybenzoate + Pyruvate <=> Chorismate (R01302, EC 4.1.3.40). Catalysed by chorismate lyase: ubiC (NCTC12125_03451).
2) 4-Hydroxybenzoate + all-trans-Polyprenyl diphosphate <=> 4-Hydroxy-3-polyprenylbenzoate. all-trans-Polyprenyl diphosphate + 4-Hydroxybenzoate <=> 4-Hydroxy-3-polyprenylbenzoate + Diphosphate (R05000, EC 2.5.1.39). Catalysed by 4-hydroxybenzoate polyprenyltransferase: ubiA (NCTC12125_03450).
3) 4-Hydroxy-3-polyprenylbenzoate <=> 2-Polyprenylphenol. 2-Polyprenylphenol + CO2 <=> 4-Hydroxy-3-polyprenylbenzoate (R04985, EC 4.1.1.98). Catalysed by 4-hydroxy-3-polyprenylbenzoate decarboxylase: ubiD (NCTC12125_03554); flavin prenyltransferase: pad1_1 (NCTC12125_00366), pad1_2 (NCTC12125_04948).
4) 2-Polyprenylphenol <=> 2-Polyprenyl-6-hydroxyphenol. 2-Polyprenylphenol + NADPH + H+ + Oxygen <=> 2-Polyprenyl-6-hydroxyphenol + NADP+ + H2O (R08768, EC 1.14.13.240). Catalysed by 2-polyprenylphenol 6-hydroxylase: ubiF_2 (NCTC12125_04733).
5) 2-Polyprenyl-6-hydroxyphenol <=> 2-Polyprenyl-6-methoxyphenol. 2-Polyprenyl-6-hydroxyphenol + S-Adenosyl-L-methionine <=> 2-Polyprenyl-6-methoxyphenol + S-Adenosyl-L-homocysteine (R08769, EC 2.1.1.222). Catalysed by 2-polyprenyl-6-hydroxyphenyl methylase / 3-demethylubiquinone-9 3-methyltransferase: ubiG (NCTC12125_00434).
6) 2-Polyprenyl-6-methoxyphenol <=> 2-Methoxy-6-all-trans-polyprenyl-1,4-benzoquinol. 2-Polyprenyl-6-methoxyphenol + Oxygen <=> 2-Methoxy-6-all-trans-polyprenyl-1,4-benzoquinol + H2O (R12658, EC 1.14.13.-). Catalysed by 2-octaprenyl-6-methoxyphenol hydroxylase: ubiH (NCTC12125_04732).
7) 2-Methoxy-6-all-trans-polyprenyl-1,4-benzoquinol <=> 5-Methoxy-2-methyl-3-(all-trans-polyprenyl)benzene-1,4-diol. S-Adenosyl-L-methionine + 2-Methoxy-6-all-trans-polyprenyl-1,4-benzoquinol <=> S-Adenosyl-L-homocysteine + 5-Methoxy-2-methyl-3-(all-trans-polyprenyl)benzene-1,4-diol (R09737, EC 2.1.1.201). Catalysed by demethylmenaquinone methyltransferase / 2-methoxy-6-polyprenyl-1,4-benzoquinol methylase: ubiE.
8) 5-Methoxy-2-methyl-3-(all-trans-polyprenyl)benzene-1,4-diol <=> 3-Demethylubiquinol. 5-Methoxy-2-methyl-3-(all-trans-polyprenyl)benzene-1,4-diol + Reduced acceptor + Oxygen <=> 3-Demethylubiquinol + Acceptor + H2O (R12067, EC 1.14.99.60). Catalysed by 3-demethoxyubiquinol 3-hydroxylase: ubiF_1 (NCTC12125_02319).
9) 3-Demethylubiquinol <=> Ubiquinol. S-Adenosyl-L-methionine + 3-Demethylubiquinol <=> S-Adenosyl-L-homocysteine + Ubiquinol (R12657, EC 2.1.1.64). Catalysed by 2-polyprenyl-6-hydroxyphenyl methylase / 3-demethylubiquinone-9 3-methyltransferase: ubiG.

## Siroheme biosynthesis, glutamyl-tRNA => siroheme (module M00846, complete in this genome)
1) L-Glutamyl-tRNA(Glu) <=> (S)-4-Amino-5-oxopentanoate. Reaction R04109 (hemA), as in step 2 of module M00121.
2) (S)-4-Amino-5-oxopentanoate <=> 5-Aminolevulinate. Reaction R02272 (hemL), as in step 3 of module M00121.
3) 5-Aminolevulinate <=> Porphobilinogen. Reaction R00036 (hemB), as in step 4 of module M00121.
4) Porphobilinogen <=> Hydroxymethylbilane. Reaction R00084 (hemC), as in step 5 of module M00121.
5) Hydroxymethylbilane <=> Uroporphyrinogen III. Reaction R03165 (NCTC12125_03589), as in step 6 of module M00121.
6) Uroporphyrinogen III <=> Precorrin 2. 2 S-Adenosyl-L-methionine + Uroporphyrinogen III <=> 2 S-Adenosyl-L-homocysteine + Precorrin 2 (R03194, EC 2.1.1.107). Catalysed by uroporphyrin-III C-methyltransferase / precorrin-2 dehydrogenase / sirohydrochlorin ferrochelatase: cysG (NCTC12125_04270); uroporphyrin-III C-methyltransferase: hemX (NCTC12125_03590).
7) Precorrin 2 <=> Sirohydrochlorin. Precorrin 2 + NAD+ <=> Sirohydrochlorin + NADH + H+ (R03947, EC 1.3.1.76). Catalysed by uroporphyrin-III C-methyltransferase / precorrin-2 dehydrogenase / sirohydrochlorin ferrochelatase: cysG.
8) Sirohydrochlorin <=> Siroheme. Siroheme + 2 H+ <=> Fe2+ + Sirohydrochlorin (R02864, EC 4.99.1.4). Catalysed by uroporphyrin-III C-methyltransferase / precorrin-2 dehydrogenase / sirohydrochlorin ferrochelatase: cysG.

## Ubiquinone biosynthesis, O2-independent, prokaryotes, chorismate (+ polyprenyl-PP) => ubiquinol (module M00989, complete in this genome)
1) Chorismate <=> 4-Hydroxybenzoate. Reaction R01302 (ubiC), as in step 1 of module M00117.
2) 4-Hydroxybenzoate + all-trans-Polyprenyl diphosphate <=> 4-Hydroxy-3-polyprenylbenzoate. Reaction R05000 (ubiA), as in step 2 of module M00117.
3) 4-Hydroxy-3-polyprenylbenzoate <=> 2-Polyprenylphenol. Reaction R04985 (ubiD, pad1_1, pad1_2), as in step 3 of module M00117.
4) 2-Polyprenylphenol <=> 2-Polyprenyl-6-hydroxyphenol. 2-Polyprenylphenol + Prephenate + Acceptor <=> 2-Polyprenyl-6-hydroxyphenol + Phenylpyruvate + CO2 + Reduced acceptor (R13439, EC 1.97.1.15). Catalysed by 2-(all-trans-polyprenyl)phenol 6-hydroxylase (prephenate) UbiU: yhbU_3 (NCTC12125_04468); 2-(all-trans-polyprenyl)phenol 6-hydroxylase (prephenate) UbiV: NCTC12125_04466.
5) 2-Polyprenyl-6-hydroxyphenol <=> 2-Polyprenyl-6-methoxyphenol. Reaction R08769 (ubiG), as in step 5 of module M00117.
6) 2-Polyprenyl-6-methoxyphenol <=> 2-Methoxy-6-all-trans-polyprenyl-1,4-benzoquinol. 2-Polyprenyl-6-methoxyphenol + Prephenate + Acceptor <=> 2-Methoxy-6-all-trans-polyprenyl-1,4-benzoquinol + Phenylpyruvate + CO2 + Reduced acceptor (R13440, EC 1.97.1.15). Catalysed by 2-(all-trans-polyprenyl)phenol 6-hydroxylase (prephenate) UbiU: yhbU_3; 2-(all-trans-polyprenyl)phenol 6-hydroxylase (prephenate) UbiV: NCTC12125_04466.
7) 2-Methoxy-6-all-trans-polyprenyl-1,4-benzoquinol <=> 5-Methoxy-2-methyl-3-(all-trans-polyprenyl)benzene-1,4-diol. Reaction R09737 (ubiE), as in step 7 of module M00117.
8) 5-Methoxy-2-methyl-3-(all-trans-polyprenyl)benzene-1,4-diol <=> 3-Demethylubiquinol. 5-Methoxy-2-methyl-3-(all-trans-polyprenyl)benzene-1,4-diol + Prephenate + Acceptor <=> 3-Demethylubiquinol + Phenylpyruvate + CO2 + Reduced acceptor (R13441, EC 1.97.1.15). Catalysed by 2-(all-trans-polyprenyl)phenol 6-hydroxylase (prephenate) UbiU: yhbU_3; 2-(all-trans-polyprenyl)phenol 6-hydroxylase (prephenate) UbiV: NCTC12125_04466.
9) 3-Demethylubiquinol <=> Ubiquinol. Reaction R12657 (ubiG), as in step 9 of module M00117.

## Shikimate pathway, phosphoenolpyruvate + erythrose-4P => chorismate (module M00022, complete in this genome)
1) Phosphoenolpyruvate + D-Erythrose 4-phosphate <=> 2-Dehydro-3-deoxy-D-arabino-heptonate 7-phosphate. Phosphoenolpyruvate + D-Erythrose 4-phosphate + H2O <=> 2-Dehydro-3-deoxy-D-arabino-heptonate 7-phosphate + Orthophosphate (R01826, EC 2.5.1.54). Catalysed by 3-deoxy-7-phosphoheptulonate synthase: aroF (NCTC12125_00108), aroG_1 (NCTC12125_01144), aroG_2 (NCTC12125_02236).
2) 2-Dehydro-3-deoxy-D-arabino-heptonate 7-phosphate <=> 3-Dehydroquinate. 2-Dehydro-3-deoxy-D-arabino-heptonate 7-phosphate <=> 3-Dehydroquinate + Orthophosphate (R03083, EC 4.2.3.4). Catalysed by 3-dehydroquinate synthase: aroB (NCTC12125_04262).
3) 3-Dehydroquinate <=> 3-Dehydroshikimate. 3-Dehydroquinate <=> 3-Dehydroshikimate + H2O (R03084, EC 4.2.1.10). Catalysed by 3-dehydroquinate dehydratase II: aroQ (NCTC12125_04377).
4) 3-Dehydroshikimate <=> Shikimate. Shikimate + NADP+ <=> 3-Dehydroshikimate + NADPH + H+ (R02413, EC 1.1.1.25). Catalysed by shikimate dehydrogenase: aroE_2 (NCTC12125_04352).
5) Shikimate <=> Shikimate 3-phosphate. ATP + Shikimate <=> ADP + Shikimate 3-phosphate (R02412, EC 2.7.1.71). Catalysed by shikimate kinase: aroL (NCTC12125_02664), aroK (NCTC12125_04261).
6) Shikimate 3-phosphate <=> 5-O-(1-Carboxyvinyl)-3-phosphoshikimate. Phosphoenolpyruvate + Shikimate 3-phosphate <=> Orthophosphate + 5-O-(1-Carboxyvinyl)-3-phosphoshikimate (R03460, EC 2.5.1.19). Catalysed by 3-phosphoshikimate 1-carboxyvinyltransferase: aroA (NCTC12125_02048).
7) 5-O-(1-Carboxyvinyl)-3-phosphoshikimate <=> Chorismate. 5-O-(1-Carboxyvinyl)-3-phosphoshikimate <=> Chorismate + Orthophosphate (R01714, EC 4.2.3.5). Catalysed by chorismate synthase: aroC (NCTC12125_00340).

## Tryptophan biosynthesis, chorismate => tryptophan (module M00023, complete in this genome)
1) Chorismate <=> Anthranilate. Chorismate + Ammonia <=> Anthranilate + Pyruvate + H2O (R00985, EC 4.1.3.27). Catalysed by anthranilate synthase component I: trpE (NCTC12125_01628); anthranilate synthase/phosphoribosyltransferase: trpD (NCTC12125_01629). Alternatively: Chorismate + L-Glutamine <=> Anthranilate + Pyruvate + L-Glutamate (R00986, EC 4.1.3.27). Catalysed by anthranilate synthase component I: trpE; anthranilate synthase/phosphoribosyltransferase: trpD.
2) Anthranilate <=> N-(5-Phospho-D-ribosyl)anthranilate. N-(5-Phospho-D-ribosyl)anthranilate + Diphosphate <=> Anthranilate + 5-Phospho-alpha-D-ribose 1-diphosphate (R01073, EC 2.4.2.18). Catalysed by anthranilate synthase/phosphoribosyltransferase: trpD.
3) N-(5-Phospho-D-ribosyl)anthranilate <=> 1-(2-Carboxyphenylamino)-1-deoxy-D-ribulose 5-phosphate (R03509, EC 5.3.1.24). Catalysed by indole-3-glycerol phosphate synthase / phosphoribosylanthranilate isomerase: trpC (NCTC12125_01630).
4) 1-(2-Carboxyphenylamino)-1-deoxy-D-ribulose 5-phosphate <=> Indoleglycerol phosphate. 1-(2-Carboxyphenylamino)-1-deoxy-D-ribulose 5-phosphate <=> Indoleglycerol phosphate + CO2 + H2O (R03508, EC 4.1.1.48). Catalysed by indole-3-glycerol phosphate synthase / phosphoribosylanthranilate isomerase: trpC.
5) Indoleglycerol phosphate <=> L-Tryptophan. L-Serine + Indoleglycerol phosphate <=> L-Tryptophan + D-Glyceraldehyde 3-phosphate + H2O (R02722, EC 4.2.1.20). Catalysed by tryptophan synthase alpha chain: trpA (NCTC12125_01632); tryptophan synthase beta chain: trpB (NCTC12125_01631).

## Glyoxylate cycle (module M00012, complete in this genome)
1) Acetyl-CoA + Oxaloacetate <=> Citrate. Citrate + CoA <=> Acetyl-CoA + H2O + Oxaloacetate (R00351, EC 2.3.3.1). Catalysed by citrate synthase: gltA (NCTC12125_02270).
2) Citrate <=> cis-Aconitate. Citrate <=> cis-Aconitate + H2O (R01325, EC 4.2.1.3). Catalysed by aconitate hydratase: acnA (NCTC12125_01609); aconitate hydratase 2 / 2-methylisocitrate dehydratase: acnB (NCTC12125_02913).
3) cis-Aconitate <=> Isocitrate. Isocitrate <=> cis-Aconitate + H2O (R01900, EC 4.2.1.3). Catalysed by aconitate hydratase: acnA; aconitate hydratase 2 / 2-methylisocitrate dehydratase: acnB.
4) Isocitrate <=> Glyoxylate. Isocitrate <=> Succinate + Glyoxylate (R00479, EC 4.1.3.1). Catalysed by isocitrate/methylisocitrate lyase: aceA_1 (NCTC12125_03486), aceA_2 (NCTC12125_03487).
5) Acetyl-CoA + Glyoxylate <=> (S)-Malate. (S)-Malate + CoA <=> Acetyl-CoA + H2O + Glyoxylate (R00472, EC 2.3.3.9). Catalysed by malate synthase: aceB (NCTC12125_03488).
6) (S)-Malate <=> Oxaloacetate. (S)-Malate + NAD+ <=> Oxaloacetate + NADH + H+ (R00342, EC 1.1.1.37). Catalysed by malate dehydrogenase: mdh (NCTC12125_04400).

## Threonine biosynthesis, aspartate => homoserine => threonine (module M00018, complete in this genome)
1) L-Aspartate <=> 4-Phospho-L-aspartate. ATP + L-Aspartate <=> ADP + 4-Phospho-L-aspartate (R00480, EC 2.7.2.4). Catalysed by aspartate kinase: lysC_1 (NCTC12125_01061), lysC_2 (NCTC12125_03473); bifunctional aspartokinase / homoserine dehydrogenase 1: thrA_2 (NCTC12125_03055); bifunctional aspartokinase / homoserine dehydrogenase 2: metL_2 (NCTC12125_03672).
2) 4-Phospho-L-aspartate <=> L-Aspartate 4-semialdehyde. L-Aspartate 4-semialdehyde + Orthophosphate + NADP+ <=> 4-Phospho-L-aspartate + NADPH + H+ (R02291, EC 1.2.1.11). Catalysed by aspartate-semialdehyde dehydrogenase: asd (NCTC12125_04218).
3) L-Aspartate 4-semialdehyde <=> L-Homoserine. L-Homoserine + NAD+ <=> L-Aspartate 4-semialdehyde + NADH + H+ (R01773, EC 1.1.1.3). Catalysed by bifunctional aspartokinase / homoserine dehydrogenase 1: thrA_2; bifunctional aspartokinase / homoserine dehydrogenase 2: metL_2. Alternatively: L-Homoserine + NADP+ <=> L-Aspartate 4-semialdehyde + NADPH + H+ (R01775, EC 1.1.1.3). Catalysed by bifunctional aspartokinase / homoserine dehydrogenase 1: thrA_2; bifunctional aspartokinase / homoserine dehydrogenase 2: metL_2.
4) L-Homoserine <=> O-Phospho-L-homoserine. ATP + L-Homoserine <=> ADP + O-Phospho-L-homoserine (R01771, EC 2.7.1.39). Catalysed by homoserine kinase: thrB (NCTC12125_03053).
5) O-Phospho-L-homoserine <=> L-Threonine. O-Phospho-L-homoserine + H2O <=> L-Threonine + Orthophosphate (R01466, EC 4.2.3.1). Catalysed by threonine synthase: thrC (NCTC12125_03052).

## Pantothenate biosynthesis, valine/L-aspartate => pantothenate (module M00119, complete in this genome)
1) L-Valine <=> 3-Methyl-2-oxobutanoic acid. Reaction R01214 (ilvE), as in step 5 of module M00019.
2) 3-Methyl-2-oxobutanoic acid <=> 2-Dehydropantoate. 5,10-Methylenetetrahydrofolate + 3-Methyl-2-oxobutanoic acid + H2O <=> Tetrahydrofolate + 2-Dehydropantoate (R01226, EC 2.1.2.11). Catalysed by 3-methyl-2-oxobutanoate hydroxymethyltransferase: panB (NCTC12125_02892).
3) 2-Dehydropantoate <=> (R)-Pantoate. (R)-Pantoate + NADP+ <=> 2-Dehydropantoate + NADPH + H+ (R02472, EC 1.1.1.169). Catalysed by 2-dehydropantoate 2-reductase: panE (NCTC12125_02607).
4) New starting compound: L-Aspartate <=> beta-Alanine. L-Aspartate <=> beta-Alanine + CO2 (R00489, EC 4.1.1.11). Catalysed by aspartate 1-decarboxylase: panD (NCTC12125_02894).
5) (R)-Pantoate + beta-Alanine <=> Pantothenate. ATP + (R)-Pantoate + beta-Alanine <=> AMP + Diphosphate + Pantothenate (R02473, EC 6.3.2.1). Catalysed by pantoate--beta-alanine ligase: panC (NCTC12125_02893).

## Leucine biosynthesis, 2-oxoisovalerate => 2-oxoisocaproate (module M00432, complete in this genome)
1) 3-Methyl-2-oxobutanoic acid + Acetyl-CoA <=> alpha-Isopropylmalate. alpha-Isopropylmalate + CoA <=> Acetyl-CoA + 3-Methyl-2-oxobutanoic acid + H2O (R01213, EC 2.3.3.13). Catalysed by 2-isopropylmalate synthase: leuA (NCTC12125_02962).
2) alpha-Isopropylmalate <=> (2R,3S)-3-Isopropylmalate. alpha-Isopropylmalate <=> 2-Isopropylmaleate + H2O (R03968, EC 4.2.1.33). Catalysed by 3-isopropylmalate/(R)-2-methylmalate dehydratase large subunit: leuC (NCTC12125_02964); 3-isopropylmalate/(R)-2-methylmalate dehydratase small subunit: leuD1 (NCTC12125_02965). Then: (2R,3S)-3-Isopropylmalate <=> 2-Isopropylmaleate + H2O (R04001, EC 4.2.1.33). Catalysed by 3-isopropylmalate/(R)-2-methylmalate dehydratase large subunit: leuC; 3-isopropylmalate/(R)-2-methylmalate dehydratase small subunit: leuD1.
3) (2R,3S)-3-Isopropylmalate => 4-Methyl-2-oxopentanoate. (2R,3S)-3-Isopropylmalate + NAD+ <=> (2S)-2-Isopropyl-3-oxosuccinate + NADH + H+ (R04426, EC 1.1.1.85). Catalysed by 3-isopropylmalate dehydrogenase: leuB (NCTC12125_02963). Then: 4-Methyl-2-oxopentanoate + CO2 <=> (2S)-2-Isopropyl-3-oxosuccinate (R01652). Non-enzymatic.

## dTDP-L-Rha biosynthesis, Glc-1P => dTDP-L-Rha (module M00793, complete in this genome)
1) D-Glucose 1-phosphate <=> dTDP-glucose. dTTP + D-Glucose 1-phosphate <=> Diphosphate + dTDP-glucose (R02328, EC 2.7.7.24). Catalysed by glucose-1-phosphate thymidylyltransferase: rmlA (NCTC12125_00621), rmlA2 (NCTC12125_03608).
2) dTDP-glucose <=> dTDP-4-oxo-6-deoxy-D-glucose. dTDP-glucose <=> dTDP-4-oxo-6-deoxy-D-glucose + H2O (R06513, EC 4.2.1.46). Catalysed by dTDP-glucose 4,6-dehydratase: rfbB_1 (NCTC12125_00619), rffG (NCTC12125_03609).
3) dTDP-4-oxo-6-deoxy-D-glucose <=> dTDP-4-dehydro-beta-L-rhamnose (R06514, EC 5.1.3.13). Catalysed by dTDP-4-dehydrorhamnose 3,5-epimerase: rfbC (NCTC12125_00622).
4) dTDP-4-dehydro-beta-L-rhamnose <=> dTDP-L-rhamnose. dTDP-L-rhamnose + NADP+ <=> dTDP-4-dehydro-beta-L-rhamnose + NADPH + H+ (R02777, EC 1.1.1.133). Catalysed by dTDP-4-dehydrorhamnose reductase: rfbD (NCTC12125_00620).

## Phenylalanine biosynthesis, chorismate => phenylpyruvate => phenylalanine (module M00024, complete in this genome)
1) Chorismate <=> Prephenate (R01715, EC 5.4.99.5). Catalysed by chorismate mutase / prephenate dehydratase: pheA (NCTC12125_00111); chorismate mutase / prephenate dehydrogenase: tyrA (NCTC12125_00109).
2) Prephenate <=> Phenylpyruvate. Prephenate <=> Phenylpyruvate + H2O + CO2 (R01373, EC 4.2.1.51). Catalysed by chorismate mutase / prephenate dehydratase: pheA.
3) Phenylpyruvate <=> L-Phenylalanine. L-Phenylalanine + 2-Oxoglutarate <=> Phenylpyruvate + L-Glutamate (R00694, EC 2.6.1.1, 2.6.1.57, 2.6.1.9). Catalysed by aspartate aminotransferase: aspC (NCTC12125_02027); histidinol-phosphate aminotransferase: hisC; aromatic-amino-acid transaminase: tyrB (NCTC12125_03433).
